One subsystem of 1382920.3 (emmamglass/Bacterial_Pathogens_GENRE_Database), a genome-scale metabolic model of Helicobacter pylori oki102: 4 reactions and 8 genes.
The model file names no subsystems; reactions are grouped by the subsystem or pathway that their identifiers have in BiGG, VMH, KEGG or MetaCyc, so a group may be only a fragment of its pathway.
The model names genes by KEGG entries, such as hpyb:HPOKI102_05830. These are probably homologs, not this organism's own genes.

1. rxn07824, EC 1.12.99.6, 1.2.7.1, 1.2.99.2
   2,4-Diamino-6-nitrotoluene <-> 2,4-Diamino-6-hydroxylaminotoluene  (cytosol)
   Genes: hpyb:HPOKI102_05830 or ddf:DEFDS_0077 or hpy:HP1109 or gsb:GSUB_15850 or hpyb:HPOKI102_05845 or hpyb:HPOKI102_05840

2. rxn07804, EC 1.-.-.-
   Trinitrotoluene + 2 NADPH + 2 H+ <-> 4-Hydroxylamino-2,6-dinitrotoluene + H2O + 2 NADP  (cytosol)
   Genes: hpq:hp2017_09382 or mrs:Murru_2698

3. rxn07807, EC 1.-.-.-
   2 NADH + 2 H+ + Trinitrotoluene <-> H2O + 2 NAD + 4-Hydroxylamino-2,6-dinitrotoluene  (cytosol)
   Genes: hpq:hp2017_09382 or mrs:Murru_2698

4. rxn07832, EC 1.-.-.-
   2 NADH + 2 H+ + Trinitrotoluene <-> 2-Hydroxylamino-4,6-dinitrotoluene + H2O + 2 NAD  (cytosol)
   Genes: hpq:hp2017_09382 or mrs:Murru_2698

Subsystem: Nitrotoluene degradation